Nicotinate and nicotinamide metabolism in an organism or community that the file does not name
Subsystem of . (ModelSEED/MicrobiomeNotebooks), a genome-scale metabolic model of an organism or community that the file does not name. It holds 15 reactions and 13 genes.
The model file names no subsystems; reactions are grouped by the subsystem or pathway that their identifiers have in BiGG, VMH, KEGG or MetaCyc, so a group may be only a fragment of its pathway.

reaction | equation | compartment | EC | gene rule | PMID
NAD+ phosphohydrolase | H2O + NAD => AMP + 2 H+ + Nicotinamide ribonucleotide | cytosol | 3.6.1.22, 3.6.1.9 | HPMDBE_19780 | -
Nicotinamide ribonucleotide phosphohydrolase | H2O + Nicotinamide ribonucleotide => Phosphate + N-Ribosylnicotinamide | cytosol | 3.1.3.5 | HPMDBE_08270 or HPMDBE_10435 or HPMDBE_15675 | -
N-Ribosylnicotinamide:orthophosphate ribosyltransferase | Phosphate + N-Ribosylnicotinamide <=> H+ + Nicotinamide + Ribose 1-phosphate | cytosol | 2.4.2.1 | HPMDBE_06250 or HPMDBE_12310 | -
Nicotinate D-ribonucleoside:orthophosphate ribosyltransferase | Phosphate + Nicotinate D-ribonucleoside <=> H+ + Niacin + Ribose 1-phosphate | cytosol | 2.4.2.1 | HPMDBE_06250 or HPMDBE_12310 | -
Nicotinate D-ribonucleotide:diphosphate phosphoribosyltransferase | PRPP + Niacin => PPi + Nicotinate ribonucleotide | cytosol | 2.4.2.11 | - | -
Nicotinate D-ribonucleotide phosphohydrolase | H2O + Nicotinate ribonucleotide => Phosphate + Nicotinate D-ribonucleoside | cytosol | 3.1.3.5 | HPMDBE_08270 or HPMDBE_10435 or HPMDBE_15675 | -
Nicotinamide-D-ribonucleotide amidohydrolase | H2O + Nicotinamide ribonucleotide <=> NH3 + Nicotinate ribonucleotide | cytosol | 3.5.1.42 | HPMDBE_09555 | -
ATP:nicotinamide-nucleotide adenylyltransferase | ATP + Nicotinate ribonucleotide <=> PPi + Deamido-NAD | cytosol | 2.7.7.1, 2.7.7.18 | HPMDBE_00800 | -
Deamido-NAD+:L-glutamine amido-ligase (AMP-forming) | H2O + ATP + L-Glutamine + Deamido-NAD => NAD + PPi + AMP + L-Glutamate + 2 H+ | cytosol | 6.3.5.1 | HPMDBE_01645 | -
deamido-NAD+:ammonia ligase (AMP-forming) | ATP + NH3 + Deamido-NAD => NAD + PPi + AMP + 2 H+ | cytosol | 6.3.1.5, 6.3.5.1 | HPMDBE_01645 | -
ATP:nicotinamide-nucleotide adenylyltransferase | ATP + Nicotinamide ribonucleotide => NAD + PPi | cytosol | 2.7.7.1, 2.7.7.18 | HPMDBE_00800 | -
ATP:NAD+ 2'-phosphotransferase | ATP + NAD <=> NADP + ADP + H+ | cytosol | 2.7.1.23 | HPMDBE_09210 | -
L-aspartate:oxygen oxidoreductase | O2 + L-Aspartate => H2O2 + H+ + Iminoaspartate | cytosol | 1.4.3.16 | HPMDBE_17635 | -
glycerone phosphate:iminosuccinate alkyltransferase (cyclizing) | Glycerone-phosphate + Iminoaspartate => 2 H2O + Phosphate + Quinolinate | cytosol | 2.5.1.72 | HPMDBE_17535 | -
Nicotinate-nucleotide:pyrophosphate phosphoribosyltransferase (carboxylating) | H+ + PRPP + Quinolinate => CO2 + PPi + Nicotinate ribonucleotide | cytosol | 2.4.2.19 | HPMDBE_12150 | -